Tetracycline biosynthesis in Bifidobacterium animalis subsp. lactis CNCM I-2494
Subsystem of Path2Models BMID000000141858, a genome-scale metabolic model of Bifidobacterium animalis subsp. lactis CNCM I-2494. It holds 1 reaction and 2 genes.
The model assigns no subsystems; reactions are grouped by the KEGG pathway of their KEGG reaction, so a group may be only a fragment of its pathway. Arrows are two-way because the pipeline did not curate directions.

1. Acetyl-CoA:carbon-dioxide ligase (ADP-forming), EC 6.4.1.2
   H(+) + malonyl-CoA(5-) + ADP + phosphate ⇌ acetyl-CoA(4-) + ATP + bicarbonate  (intracellular)
   Genes: BALAC2494_00814 or BALAC2494_00982
   KEGG R00742